Cardiolipin Biosynthesis CL(16:0/20:2(11Z,14Z)/20:4(5Z,8Z,11Z,14Z)/22:5(4Z,7Z,10Z,13Z,16Z)) (SMP0207124)

Organism: Homo sapiens
Category: Metabolite Pathway / Metabolic

Summary
Cardiolipin (CL) is an important component of the inner mitochondrial membrane where it constitutes about 20% of the total lipid composition. It is essential for the optimal function of numerous enzymes that are involved in mitochondrial energy metabolism (Wikipedia). Cardiolipin biosynthesis occurs mainly in the mitochondria, but there also exists an alternative synthesis route for CDP-diacylglycerol that takes place in the endoplasmic reticulum. This second route may supplement this pathway. All membrane-localized enzymes are coloured dark green in the image. First, dihydroxyacetone phosphate (or glycerone phosphate) from glycolysis is used by the cytosolic enzyme glycerol-3-phosphate dehydrogenase [NAD(+)] to synthesize sn-glycerol 3-phosphate. Second, the mitochondrial outer membrane enzyme glycerol-3-phosphate acyltransferase esterifies an acyl-group to the sn-1 position of sn-glycerol 3-phosphate to form 1-acyl-sn-glycerol 3-phosphate (lysophosphatidic acid or LPA). Third, the enzyme 1-acyl-sn-glycerol-3-phosphate acyltransferase converts LPA into phosphatidic acid (PA or 1,2-diacyl-sn-glycerol 3-phosphate) by esterifying an acyl-group to the sn-2 position of the glycerol backbone. PA is then transferred to the inner mitochondrial membrane to continue cardiolipin synthesis. Fourth, magnesium-dependent phosphatidate cytidylyltransferase catalyzes the conversion of PA into CDP-diacylglycerol. Fifth, CDP-diacylglycerol--glycerol-3-phosphate 3-phosphatidyltransferase synthesizes phosphatidylglycerophosphate (PGP). Sixth, phosphatidylglycerophosphatase and protein-tyrosine phosphatase dephosphorylates PGP to form phosphatidylglycerol (PG). Last, cardiolipin synthase catalyzes the synthesis of cardiolipin by transferring a phosphatidyl group from a second CDP-diacylglycerol to PG. It requires a divalent metal cation cofactor.

Reactions among these elements
1. Dihydroxyacetone phosphate + NADH => Glycerol 3-phosphate + NAD; enzyme: Glycerol-3-phosphate dehydrogenase [NAD(+)], cytoplasmic (GPD1)
2. LysoPA(16:0/0:0) + Eicosadienoyl-CoA => Coenzyme A + PA(16:0/20:2(11Z,14Z)); enzyme: 1-Acyl-sn-glycerol-3-phosphate acyltransferase epsilon

Proteins
Glycerol-3-phosphate dehydrogenase [NAD(+)], cytoplasmic (GPD1, P21695); 1-Acyl-sn-glycerol-3-phosphate acyltransferase epsilon (AGPAT5, Q9NUQ2); Phosphatidate cytidylyltransferase 2 (CDS2, O95674); CDP-diacylglycerol--glycerol-3-phosphate 3-phosphatidyltransferase, mitochondrial (PGS1, Q32NB8); Phosphatidylglycerophosphatase and protein-tyrosine phosphatase 1 (PTPMT1, Q8WUK0); Cardiolipin synthase (CRLS1, Q9UJA2); Glycerol-3-phosphate acyltransferase

Genes in the diagram
GPAM

Metabolites
CDP-DG(20:4(5Z,8Z,11Z,14Z)/22:5(4Z,7Z,10Z,13Z,16Z)); Coenzyme A; Cytidine monophosphate; Cytidine triphosphate; Dihydroxyacetone phosphate; Eicosadienoyl-CoA; Glycerol 3-phosphate; Hydrogen Ion; LysoPA(16:0/0:0); NAD; NADH; PA(16:0/20:2(11Z,14Z)); PG(16:0/16:0); Phosphate; Pyrophosphate; Water

References
PMID 16678169, PMID 21173190, PMID 22409430, PMID 18238778, PMID 16460752, PMID 24549054, PMID 7772607, PMID 14702039, PMID 17974005